HS (PaulineGHG/aucomana): 8-oxo-(d)GTP detoxification II
Organism: an organism or community that the file does not name
4 reactions and 1 gene.

- GTP + 2 hydroxyl radical → 8-oxo-GTP + H2O in the cytosol. RXN-11409, no gene assigned.
- dGTP + 2 hydroxyl radical → 8-oxo-dGTP + H2O in the cytosol. RXN-11410, no gene assigned.
- 8-oxo-dGDP + H2O → 8-oxo-dGMP + phosphate + H+ in the cytosol. 8-oxo-dGDP phosphatase, encoded by EcHS_A0105.
- 8-oxo-GDP + H2O → 8-oxo-GMP + phosphate + H+ in the cytosol. RXN-14002, encoded by EcHS_A0105.